One subsystem of Gut microbiome atlas model msp_0050, a genome-scale metabolic model of Anaerobutyricum hallii (metagenomic species pangenome msp_0050): 7 reactions.
The model file names no subsystems; reactions are grouped by the subsystem or pathway that their identifiers have in BiGG, VMH, KEGG or MetaCyc, so a group may be only a fragment of its pathway.

reaction | equation | compartment | EC | gene rule | PMID
N-Formylanthranilate amidohydrolase | H2O + Formylanthranilate ⇌ Formate + H+ + Anthranilate | cytosol | 3.5.1.9 | - | -
N-Formyl-L-kynurenine amidohydrolase | H2O + N-Formylkynurenine ⇌ Formate + H+ + L-Kynurenine | cytosol | 3.5.1.9 | - | -
Aryl-formylamine amidohydrolase | H2O + 5-Hydroxy-N-formylkynurenine ⇌ Formate + H+ + 5-Hydroxykynurenine | cytosol | 3.5.1.9 | - | -
L-Kynurenine:2-oxoglutarate aminotransferase | 2-Oxoglutarate + L-Kynurenine ⇌ L-Glutamate + 4-(2-Aminophenyl)-2,4-dioxobutanoate | cytosol | 2.6.1.7 | - | -
3-Hydroxy-L-kynurenine:2-oxoglutarate aminotransferase | 2-Oxoglutarate + 3-Hydroxy-L-kynurenine ⇌ L-Glutamate + 4-(2-Amino-3-hydroxyphenyl)-2,4-dioxobutanoate | cytosol | 2.6.1.7 | - | -
3-Indoleacetonitrile aminohydrolase | 2 H2O + 3-Indoleacetonitrile ⇌ NH3 + Indoleacetate | cytosol | 3.5.5.1 | - | -
Indole-3-acetamide amidohydrolase | H2O + Indole-3-acetamide → NH3 + Indoleacetate | cytosol | 3.5.1.4 | - | -

Subsystem: Tryptophan metabolism